Cardiolipin Biosynthesis CL(14:1(9Z)/14:1(9Z)/18:1(9Z)/18:2(9Z,12Z)) (SMP0097045, PW098068)

Organism: Drosophila melanogaster
Category: Metabolic

Summary
Cardiolipin (CL) is an important component of the inner mitochondrial membrane where it constitutes about 20% of the total lipid composition. It is essential for the optimal function of numerous enzymes that are involved in mitochondrial energy metabolism (Wikipedia). Cardiolipin biosynthesis occurs mainly in the mitochondria, but there also exists an alternative synthesis route for CDP-diacylglycerol that takes place in the endoplasmic reticulum. This second route may supplement this pathway. All membrane-localized enzymes are coloured dark green in the image. First, dihydroxyacetone phosphate (or glycerone phosphate) from glycolysis is used by the cytosolic enzyme glycerol-3-phosphate dehydrogenase [NAD(+)] to synthesize sn-glycerol 3-phosphate. Second, the mitochondrial outer membrane enzyme glycerol-3-phosphate acyltransferase esterifies an acyl-group to the sn-1 position of sn-glycerol 3-phosphate to form 1-acyl-sn-glycerol 3-phosphate (lysophosphatidic acid or LPA). Third, the enzyme 1-acyl-sn-glycerol-3-phosphate acyltransferase converts LPA into phosphatidic acid (PA or 1,2-diacyl-sn-glycerol 3-phosphate) by esterifying an acyl-group to the sn-2 position of the glycerol backbone. PA is then transferred to the inner mitochondrial membrane to continue cardiolipin synthesis. Fourth, magnesium-dependent phosphatidate cytidylyltransferase catalyzes the conversion of PA into CDP-diacylglycerol. Fifth, CDP-diacylglycerol--glycerol-3-phosphate 3-phosphatidyltransferase synthesizes phosphatidylglycerophosphate (PGP). Sixth, phosphatidylglycerophosphatase and protein-tyrosine phosphatase dephosphorylates PGP to form phosphatidylglycerol (PG). Last, cardiolipin synthase catalyzes the synthesis of cardiolipin by transferring a phosphatidyl group from a second CDP-diacylglycerol to PG. It requires a divalent metal cation cofactor.

Reactions and transport
1. NADH + Dihydroxyacetone phosphate + Hydrogen Ion => NAD + Glycerol 3-phosphate; enzyme: Glycerol-3-phosphate dehydrogenase [NAD(+)], cytoplasmic (Gpdh)
2. Myristoleoyl-CoA + Glycerol 3-phosphate => Coenzyme A + LPA(14:1(9Z)/0:0); enzyme: BcDNA.GH07066 (mino)
3. Myristoleoyl-CoA + LPA(14:1(9Z)/0:0) => Coenzyme A + PA(14:1(9Z)/14:1(9Z)); enzyme: 1-acyl-sn-glycerol-3-phosphate acyltransferase (Agpat1)
4. Transport: PA(14:1(9Z)/14:1(9Z)) [Mitochondrial Outer Membrane] => PA(14:1(9Z)/14:1(9Z)) [Mitochondrial Inner Membrane]
5. Cytidine triphosphate + PA(14:1(9Z)/14:1(9Z)) => CDP-DG(14:1(9Z)/14:1(9Z)) + Pyrophosphate; enzyme: Phosphatidate cytidylyltransferase (CdsA-RA); EC 2.7.7.41
6. CDP-DG(14:1(9Z)/14:1(9Z)) + Glycerol 3-phosphate => Cytidine monophosphate + PGP(14:1(9Z)/14:1(9Z)); enzyme: CDP-diacylglycerol--glycerol-3-phosphate 3-phosphatidyltransferase (PL D); EC 2.7.8.5
7. Water + PGP(14:1(9Z)/14:1(9Z)) => PG(14:1(9Z)/14:1(9Z)) + Phosphate; enzyme: Phosphatidylglycerophosphatase and protein-tyrosine phosphatase 1 (PTPMT1)
8. CDP-DG(18:1(9Z)/18:2(9Z,12Z)) + PG(14:1(9Z)/14:1(9Z)) => CL(14:1(9Z)/14:1(9Z)/18:1(9Z)/18:2(9Z,12Z)) + Cytidine monophosphate; enzyme: Probable cardiolipin synthase (CMP-forming) (CLS)

Linked pathways
Glycolysis via Dihydroxyacetone phosphate

Proteins
Phosphatidate cytidylyltransferase (CdsA-RA, B6IDT4); BcDNA.GH07066 (mino, Q9Y137); 1-acyl-sn-glycerol-3-phosphate acyltransferase (Agpat1, Q9VYJ4); Glycerol-3-phosphate dehydrogenase [NAD(+)], cytoplasmic (Gpdh, Q9VML0); CDP-diacylglycerol--glycerol-3-phosphate 3-phosphatidyltransferase (PL D, Q9VE36); Phosphatidylglycerophosphatase and protein-tyrosine phosphatase 1 (PTPMT1, Q9VCI6); Probable cardiolipin synthase (CMP-forming) (CLS, Q9VBN4)

Metabolites
CDP-DG(14:1(9Z)/14:1(9Z)); CDP-DG(18:1(9Z)/18:2(9Z,12Z)); CL(14:1(9Z)/14:1(9Z)/18:1(9Z)/18:2(9Z,12Z)); Coenzyme A; Cytidine monophosphate; Cytidine triphosphate; Dihydroxyacetone phosphate; Glycerol 3-phosphate; Hydrogen Ion; LPA(14:1(9Z)/0:0); Myristoleoyl-CoA; NAD; NADH; PA(14:1(9Z)/14:1(9Z)); PG(14:1(9Z)/14:1(9Z)); PGP(14:1(9Z)/14:1(9Z)); Phosphate; Pyrophosphate; Water

References
PMID 21676256, PMID 22409430